One subsystem of MJR8396C (wtscott31/megasphaera-mjr8396c-gem), a genome-scale metabolic model of an organism or community that the file does not name: 3 reactions.

1. Acetate:CoA ligase (AMP-forming), EC 6.2.1.1
   ATP + CoA + Acetate => PPi + H+ + AMP + Acetyl-CoA  (cytosol)

2. ATP:acetate adenylyltransferase, EC 6.2.1.1
   ATP + Acetate => PPi + Acetyl adenylate  (cytosol)

3. acetyl adenylate:CoA acetyltransferase, EC 6.2.1.1
   CoA + Acetyl adenylate => H+ + AMP + Acetyl-CoA  (cytosol)

Subsystem: acetate conversion to acetyl-CoA